Lactobacillus crispatus strain DISK12 (Tjmoutinho/Lactobacillus): Fructose and mannose metabolism
Organism: Lactobacillus crispatus
6 reactions and 14 genes.
The model file names no subsystems; reactions are grouped by the subsystem or pathway that their identifiers have in BiGG, VMH, KEGG or MetaCyc, so a group may be only a fragment of its pathway.

1. ATP:6-deoxy-L-galactose 1-phosphotransferase, EC 2.7.1.52
   ATP + L-Fucose ⇌ ADP + H+ + L-Fucose 1-phosphate  (cytosol)
   Genes: 47770_._138_._peg_._1277 or 47770_._138_._peg_._2026

2. ATP:D-fructose 1-phosphotransferase, EC 2.7.1.3
   ATP + D-Fructose ⇌ ADP + H+ + D-fructose-1-phosphate  (cytosol)
   Genes: 47770_._138_._peg_._1020

3. ATP:D-fructose-1-phosphate 6-phosphotransferase, EC 2.7.1.56
   ATP + D-fructose-1-phosphate ⇌ ADP + H+ + D-fructose-1,6-bisphosphate  (cytosol)
   Genes: ((47770_._138_._peg_._1277 or 47770_._138_._peg_._2026) and 47770_._138_._peg_._1983) or 47770_._138_._peg_._377

4. D-Fructose 1-phosphate D-glyceraldehyde-3-phosphate-lyase, EC 4.1.2.13
   D-fructose-1-phosphate ⇌ Glycerone-phosphate + D-Glyceraldehyde  (cytosol)
   Genes: 47770_._138_._peg_._548

5. L-Rhamnulose-1-phosphate lactaldehyde-lyase, EC 4.1.2.19
   L-Rhamnulose 1-phosphate ⇌ Glycerone-phosphate + L-Lactaldehyde  (cytosol)
   Genes: 47770_._138_._peg_._1395 or 47770_._138_._peg_._1433 or 47770_._138_._peg_._1527 or 47770_._138_._peg_._2000 or 47770_._138_._peg_._356 or 47770_._138_._peg_._670

6. ATP:D-glyceraldehyde 3-phosphotransferase, EC 2.7.1.28
   ATP + D-Glyceraldehyde ⇌ ADP + H+ + Glyceraldehyde3-phosphate  (cytosol)
   Genes: 47770_._138_._peg_._2080 or 47770_._138_._peg_._236